iCTH669 (jonathanrsr/ChE-411-Project): NAD Metabolism
Organism: an organism or community that the file does not name
4 reactions and 5 genes.
The model file names no subsystems; reactions are grouped by the subsystem or pathway that their identifiers have in BiGG, VMH, KEGG or MetaCyc, so a group may be only a fragment of its pathway.

1. Nicotinate-mononucleotide adenylyltransferase, EC 6.3.5.1
   ATP_c + Deamido NAD c + L Glutamine c + H2O_c → AMP_c + L Glutamate c + H plus c + NAD_c + PPi_c  (cytosol)
   Genes: GenBank_NAD+_synthetase_Clo1313_1901

2. Purine nucleoside phosphorylase, EC 2.4.2.1
   Phosphate_c + N Ribosylnicotinamide c ⇌ H plus c + Nicotinamide_c + Ribose 1 phosphate c  (cytosol)
   Genes: GenBank_protein_of_unknown_function_DUF152_Clo1313_1306 or GenBank_purine_nucleoside_phosphorylase_I,_inosine_and_guanosine__specific_Clo1313_1056 or GenBank_purine_nucleoside_phosphorylase_Clo1313_2341

3. Nucleotide phosphatase, EC 2.4.2.1
   Nicotinate D ribonucleoside c + Phosphate_c ⇌ H plus c + Niacin_c + Ribose 1 phosphate c  (cytosol)
   Genes: GenBank_protein_of_unknown_function_DUF152_Clo1313_1306 or GenBank_purine_nucleoside_phosphorylase_I,_inosine_and_guanosine__specific_Clo1313_1056 or GenBank_purine_nucleoside_phosphorylase_Clo1313_2341

4. Nicotinate D-ribonucleotide synthase (ATP), EC 2.7.1.173
   ATP_c + Nicotinate D ribonucleoside c → ADP_c + H plus c + Nicotinate ribonucleotide c  (cytosol)
   Genes: GenBank_serine/threonine_protein_kinase_with_PASTA_sensors_Clo1313_1663